Bacteroides caccae ATCC 43185 (hariszaf/metabolic_toy_model): Citric acid cycle
Organism: Bacteroides caccae ATCC 43185
17 reactions and 17 genes.

- Citrate <-> Isocitrate in the cytoplasm. Aconitase (EC 4.2.1.3), encoded by 411901.7.peg.2961.
- cis-Aconitate + Water <-> Isocitrate in the cytoplasm. aconitase (half-reaction B, Isocitrate hydro-lyase) (EC 4.2.1.3), encoded by 411901.7.peg.2961.
- Isocitrate + Nicotinamide adenine dinucleotide phosphate -> 2-Oxoglutarate + carbon dioxide + Nicotinamide adenine dinucleotide phosphate - reduced in the cytoplasm. Isocitrate Dehydrogenase (NADP), encoded by 411901.7.peg.2962.
- carbon dioxide + Reduced ferredoxin + Succinyl-CoA <-> 2-Oxoglutarate + Coenzyme A + Oxidized ferredoxin + proton in the cytoplasm. 2-oxoglutarate synthase (rev), encoded by (411901.7.peg.2156 and 411901.7.peg.2157 and 411901.7.peg.2159) or (411901.7.peg.34 and 411901.7.peg.35).
- Citrate <-> cis-Aconitate + Water in the cytoplasm. aconitase (half-reaction A, Citrate hydro-lyase) (EC 4.2.1.3), encoded by 411901.7.peg.2961.
- Citrate + Coenzyme A + proton <-> Acetyl-CoA + Water + Oxaloacetate in the cytoplasm. Oxaloacetate synthase, reversible, encoded by 411901.7.peg.2963.
- (S)-malate(2-) + Nicotinamide adenine dinucleotide <-> proton + Nicotinamide adenine dinucleotide - reduced + Oxaloacetate in the cytoplasm. Malate Dehydrogenase (EC 1.1.1.299, 1.1.1.37), encoded by 411901.7.peg.309 or 411901.7.peg.3209.
- ATP + Oxaloacetate <-> ADP + carbon dioxide + Phosphoenolpyruvate in the cytoplasm. phosphoenolpyruvate carboxykinase, encoded by 411901.7.peg.94.
- Flavin adenine dinucleotide reduced + Ubiquinone-8 <-> Flavin adenine dinucleotide oxidized + Ubiquinol-8 in the cytoplasm. succinate dehyrdogenase, encoded by 411901.7.peg.1190 and 411901.7.peg.1191.
- Fumarate + Menaquinol 8 -> Menaquinone 8 + Succinate in the cytoplasm. fumarate reductase, encoded by 411901.7.peg.1190 and 411901.7.peg.1191.
- Menaquinone 8 + Succinate -> Fumarate + Menaquinol 8 in the cytoplasm. succinate dehydrogenase (irreversible) (menaquinone8), encoded by 411901.7.peg.1189 and 411901.7.peg.1190 and 411901.7.peg.1191.
- 2-Demethylmenaquinol 8 + Fumarate -> 2-Demethylmenaquinone 8 + Succinate in the cytoplasm. fumarate reductase (EC 1.3.99.1), encoded by 411901.7.peg.1190 and 411901.7.peg.1191.
- Flavin adenine dinucleotide oxidized + Succinate <-> Flavin adenine dinucleotide reduced + Fumarate in the cytoplasm. succinate dehydrogenase (EC 1.3.5.1), encoded by 411901.7.peg.1190 and 411901.7.peg.1191.
- Fumarate + Ubiquinol-8 -> Ubiquinone-8 + Succinate in the cytoplasm. fumarate reductase, no gene assigned.
- Ubiquinone-8 + Succinate -> Fumarate + Ubiquinol-8 in the cytoplasm. succinate dehydrogenase (irreversible), encoded by 411901.7.peg.1190 and 411901.7.peg.1191.
- Fumarate + Water <-> (S)-malate(2-) in the cytoplasm. Fumarase (EC 4.2.1.2), encoded by 411901.7.peg.2785.
- ATP + Coenzyme A + Succinate <-> ADP + hydrogenphosphate + Succinyl-CoA in the cytoplasm. succinyl-CoA synthetase (ADP-forming) (EC 6.2.1.5), encoded by 411901.7.peg.612 and 411901.7.peg.613.

Genes: 411901.7.peg.2961, 411901.7.peg.1190, 411901.7.peg.1191, 411901.7.peg.2785, 411901.7.peg.2962, 411901.7.peg.309, 411901.7.peg.3209, 411901.7.peg.2963, 411901.7.peg.2156, 411901.7.peg.2157, 411901.7.peg.2159, 411901.7.peg.34, 411901.7.peg.35, 411901.7.peg.94, 411901.7.peg.1189, 411901.7.peg.612, 411901.7.peg.613